Shigella flexneri 2002017_GCF_000022245.1.seed (wupeng1998/PEAR): Glycine, serine and threonine metabolism
Organism: Shigella flexneri 2002017
24 reactions and 29 genes.
The model file names no subsystems; reactions are grouped by the subsystem or pathway that their identifiers have in BiGG, VMH, KEGG or MetaCyc, so a group may be only a fragment of its pathway.

1. ATP:L-aspartate 4-phosphotransferase, EC 2.7.2.4
   ATP + L-Aspartate <=> ADP + 4-Phospho-L-aspartate  (cytosol)
   Genes: WP_000110746.1 or WP_001264716.1 or WP_001290322.1

2. L-Aspartate-4-semialdehyde:NADP+ oxidoreductase (phosphorylating), EC 1.2.1.11
   NADPH + H+ + 4-Phospho-L-aspartate => NADP + Phosphate + L-Aspartate4-semialdehyde  (cytosol)
   Genes: WP_000799956.1

3. L-Homoserine:NAD+ oxidoreductase, EC 1.1.1.3
   NAD + L-Homoserine <=> NADH + H+ + L-Aspartate4-semialdehyde  (cytosol)
   Genes: WP_000110746.1 or WP_001264716.1

4. L-Homoserine:NADP+ oxidoreductase, EC 1.1.1.3
   NADP + L-Homoserine <=> NADPH + H+ + L-Aspartate4-semialdehyde  (cytosol)
   Genes: WP_000110746.1 or WP_001264716.1

5. ATP:L-homoserine O-phosphotransferase, EC 2.7.1.39
   ATP + L-Homoserine => ADP + H+ + O-Phospho-L-homoserine  (cytosol)
   Genes: WP_000241641.1

6. O-phospho-L-homoserine phosphate-lyase (adding water;L-threonine-forming), EC 4.2.3.1, 4.2.99.2
   H2O + O-Phospho-L-homoserine => Phosphate + L-Threonine  (cytosol)
   Genes: WP_000781046.1

7. L-threonine ammonia-lyase (2-oxobutanoate-forming), EC 4.3.1.19
   L-Threonine => NH3 + 2-Oxobutyrate  (cytosol)
   Genes: WP_000785599.1 or WP_000548347.1

8. L-Threonine:NAD+ oxidoreductase, EC 1.1.1.103
   NAD + L-Threonine <=> NADH + H+ + L-2-Amino-acetoacetate  (cytosol)
   Genes: WP_000646014.1

9. L-threonine acetaldehyde-lyase (glycine-forming), EC 4.1.2.5
   L-Threonine <=> Glycine + Acetaldehyde  (cytosol)
   Genes: WP_000566370.1

10. 5,10-Methylenetetrahydrofolate:glycine hydroxymethyltransferase, EC 2.1.2.1
   H2O + Glycine + 5-10-Methylenetetrahydrofolate <=> L-Serine + Tetrahydrofolate  (cytosol)
   Genes: WP_000919159.1

11. L-serine ammonia-lyase, EC 4.2.1.13, 4.3.1.17, 4.3.1.19
   L-Serine => NH3 + Pyruvate  (cytosol)
   Genes: WP_000785599.1 or ((WP_000624314.1 or WP_000622110.1 or WP_000626404.1) and (WP_000624314.1 or WP_000622110.1 or WP_000626404.1)) or WP_000548347.1

12. L-serine hydro-lyase [adding 1-C-(indol-3-yl)glycerol 3-phosphate; L-tryptophan and glyceraldehyde-3-phosphate-forming], EC 4.2.1.20
   L-Serine + Indoleglycerol phosphate => H2O + L-Tryptophan + Glyceraldehyde3-phosphate  (cytosol)
   Genes: WP_000209520.1 and WP_000443067.1

13. L-serine hydro-lyase (adding homocysteine; L-cystathionine-forming), EC 4.2.1.22
   L-Serine + Homocysteine => H2O + (2R)-2-azaniumyl-4-{[(2R)-2-azaniumyl-2-carboxylatoethyl]sulfanyl}butanoate  (cytosol)

14. CYSTAGLY-RXN
   H2O + (2R)-2-azaniumyl-4-{[(2R)-2-azaniumyl-2-carboxylatoethyl]sulfanyl}butanoate => NH3 + L-Cysteine + 2-Oxobutyrate  (cytosol)

15. S-aminomethyldihydrolipoylprotein:(6S)-tetrahydrofolate aminomethyltransferase (ammonia-forming), EC 2.1.2.10
   Tetrahydrofolate + S-Aminomethyldihydrolipoylprotein => NH3 + 5-10-Methylenetetrahydrofolate + Dihydrolipolprotein  (cytosol)
   Genes: WP_001295377.1 and WP_000068718.1

16. dihydrolipoylprotein:NAD+ oxidoreductase, EC 1.8.1.4
   NAD + Dihydrolipolprotein <=> NADH + H+ + Lipoylprotein  (cytosol)
   Genes: WP_000102485.1

17. glycine:lipoylprotein oxidoreductase (decarboxylating and acceptor-aminomethylating), EC 1.4.4.2
   Glycine + H+ + Lipoylprotein => CO2 + S-Aminomethyldihydrolipoylprotein  (cytosol)
   Genes: WP_000195082.1

18. L-Allothreonine acetaldehyde-lyase, EC 4.1.2.48, 4.1.2.49, 4.1.2.5
   L-Allothreonine <=> Glycine + Acetaldehyde  (cytosol)
   Genes: WP_000566370.1

19. Acetyl-CoA:glycine C-acetyltransferase, EC 2.3.1.29
   Acetyl-CoA + Glycine => CoA + L-2-Amino-acetoacetate  (cytosol)
   Genes: WP_001213834.1

20. O-phospho-L-serine phosphohydrolase, EC 3.1.3.3
   H2O + phosphoserine => Phosphate + L-Serine  (cytosol)
   Genes: WP_001132955.1

21. 3-Phospho-D-glycerate:NAD+ 2-oxidoreductase, EC 1.1.1.95
   NAD + 3-Phosphoglycerate <=> NADH + H+ + 3-Phosphonooxypyruvate  (cytosol)
   Genes: WP_001151604.1

22. 3-Phosphoserine:2-oxoglutarate aminotransferase, EC 2.6.1.52
   2-Oxoglutarate + phosphoserine <=> L-Glutamate + 3-Phosphonooxypyruvate  (cytosol)
   Genes: WP_000057149.1

23. D-serine ammonia-lyase, EC 4.3.1.18
   D-Serine => NH3 + Pyruvate  (cytosol)
   Genes: WP_000426457.1

24. choline dehydrogenase, EC 1.1.1.1
   NAD + Choline <=> NADH + H+ + Betaine aldehyde  (cytosol)
   Genes: WP_001299662.1 or WP_000845079.1 or WP_000168706.1 or WP_000301647.1

Genes: WP_000785599.1, WP_000624314.1, WP_000622110.1, WP_000626404.1, WP_000548347.1, WP_000102485.1, WP_000110746.1, WP_001264716.1, WP_001290322.1, WP_000919159.1, WP_000799956.1, WP_000241641.1, WP_001132955.1, WP_000781046.1, WP_000195082.1, WP_001151604.1, WP_001295377.1, WP_000068718.1, WP_000646014.1, WP_000426457.1, WP_000566370.1, WP_001299662.1, WP_000845079.1, WP_000168706.1, WP_000301647.1, WP_000209520.1, WP_000443067.1, WP_001213834.1, WP_000057149.1